One subsystem of 2775506928_genes (wtscott31/megasphaera-mjr8396c-gem), a genome-scale metabolic model of an organism or community that the file does not name: 6 reactions and 5 genes.

1. L-cystathionine cysteine-lyase (deaminating; 2-oxobutanoate-forming), EC 4.4.1.1, 4.4.1.28
   H2O + Cystathionine => NH3 + 2-Oxobutyrate + L-Cysteine  (cytosol)
   Genes: 2776381814 or 2776382424 or 2776383082 or 2776383345 or 2776383406

2. L-Cysteine hydrogen-sulfide-lyase (deaminating; pyruvate-forming), EC 4.4.1.1, 4.4.1.28
   H2O + L-Cysteine => H+ + Pyruvate + NH3 + H2S  (cytosol)
   Genes: 2776381814 or 2776382424 or 2776383082 or 2776383345 or 2776383406

3. L-Cystine L-Cysteine-lyase (deaminating), EC 4.4.1.1, 4.4.1.28
   H2O + L-Cystine <=> Pyruvate + NH3 + Thiocysteine  (cytosol)
   Genes: 2776381814 or 2776382424 or 2776383082 or 2776383345 or 2776383406

4. Selenomethionine methanethiol-lyase (deaminating), EC 4.4.1.11
   H2O + Selenomethionine <=> NH3 + 2-Oxobutyrate + Methaneselenol  (cytosol)
   Genes: 2776381814 or 2776382424 or 2776383082 or 2776383345 or 2776383406

5. Selenocystathionine Lysteine-lyase (deaminating), EC 4.4.1.1, 4.4.1.28
   H2O + Selenocystathionine <=> NH3 + 2-Oxobutyrate + Selenocysteine  (cytosol)
   Genes: 2776381814 or 2776382424 or 2776383082 or 2776383345 or 2776383406

6. 2-Aminobut-2-enoate aminohydrolase (spontaneous), EC 4.4.1.11
   H2O + 2-Aminobut-2-enoate => NH3 + 2-Oxobutyrate  (cytosol)
   Genes: 2776381814 or 2776382424 or 2776383082 or 2776383345 or 2776383406

Genes: 2776381814, 2776382424, 2776383082, 2776383345, 2776383406

Subsystem: L-cysteine biosynthesis III (from L-homocysteine)